290054.0 (lanl/friendlyNets): Reactions with no subsystem (part 2 of 2)
Organism: Eubacterium coprostanoligenes
183 reactions and 146 genes.

85. Lactose galactohydrolase, EC 3.2.1.108, 3.2.1.23
   LACT + H2O <=> D-Glucose + Galactose  (cytosol)
   Genes: MCI6254878.1 or MCI6253833.1 or MCI6254714.1 or MCI6254883.1 or MCI6254720.1

86. Maltodextrin glucosidase (maltotetraose)
   H2O + Maltotetraose <=> D-Glucose + Amylotriose  (cytosol)
   Genes: MCI6254266.1

87. Maltodextrin glucosidase (maltoheptaose)
   Maltoheptaose + H2O <=> D-Glucose + Maltohexaose  (cytosol)
   Genes: MCI6254266.1

88. Amylomaltase (maltohexaose), EC 2.4.1.25
   Maltose + Maltohexaose <=> D-Glucose + Maltoheptaose  (cytosol)
   Genes: MCI6254372.1

89. Maltodextrin phosphorylase (maltohexaose)
   Phosphate + Maltohexaose <=> Glucose-1-phosphate + Maltopentaose  (cytosol)
   Genes: MCI6254809.1

90. Maltodextrin phosphorylase (maltopentaose)
   Maltopentaose + Phosphate <=> Glucose-1-phosphate + Maltotetraose  (cytosol)
   Genes: MCI6254809.1

91. 1,4-alpha-glucan-branching enzyme
   Phosphate + Glycogen <=> Glucose-1-phosphate + glycogen(n-1)  (cytosol)
   Genes: MCI6254809.1

92. glycogen synthase (ADPGlc), EC 2.4.1.21
   glycogen(n-1) + ADPglucose <=> Glycogen + ADP  (cytosol)
   Genes: MCI6253681.1

93. CDP-diacylglycerol synthetase (n-C14:1), EC 2.7.7.41
   1,2-ditetradec-7-enoyl-sn-glycerol 3-phosphate + CTP => CDP-1,2-ditetradec-7-enoylglycerol + PPi + H+  (cytosol)
   Genes: MCI6254851.1

94. O3-acetyl-L-serine:thiosulfate 2-amino-2-carboxyethyltransferase (reducing, L-cysteine-forming), EC 2.5.1.47, 2.5.1.49
   H2S2O3 + O-Acetyl-L-serine + trdrd => Acetate + Sulfite + L-Cysteine + H+ + trdox  (cytosol)
   Genes: MCI6254403.1

95. biotin-carboxyl-carrier-protein:carbon-dioxide ligase (ADP-forming), EC 6.3.4.14
   H2CO3 + Holo-[carboxylase] + ATP => Carboxybiotin-carboxyl-carrier protein + ADP + Phosphate + H+  (cytosol)
   Genes: MCI6253443.1

96. NAD kinase (dTTP), EC 2.7.1.23
   TTP + NAD => dTDP + NADP + H+  (cytosol)
   Genes: MCI6253731.1

97. methionyl aminopeptidase
   gly-pro-L + H2O => Glycine + L-Proline  (cytosol)
   Genes: MCI6253200.1 or MCI6253786.1

98. FACOAL150(anteiso), EC 6.2.1.3
   fa4 + ATP + CoA => fa4coa + PPi + AMP  (cytosol)
   Genes: MCI6253390.1

99. isotetradecanoyl-phosphatidate cytidylyltransferase, EC 2.7.7.41
   1,2-diisotetradecanoyl-sn-glycerol 3-phosphate + CTP => CDP-1,2-diisotetradecanoylglycerol + PPi + H+  (cytosol)
   Genes: MCI6254851.1

100. lactate oxidation, EC 1.1.2.3
   L-Lactate + Ubiquinone-8 => Ubiquinol-8 + Pyruvate  (cytosol)
   Genes: MCI6254004.1 or MCI6253937.1

101. UTP:pyruvate 2-O-phosphotransferase, EC 2.7.1.40
   UTP + Pyruvate => UDP + Phosphoenolpyruvate + H+  (cytosol)
   Genes: MCI6254925.1

102. pyruvate ferredoxin oxidoreductase, EC 1.2.7.1
   Reducedferredoxin + CO2 + Acetyl-CoA + H+ <=> Oxidizedferredoxin + CoA + Pyruvate  (cytosol)
   Genes: MCI6253543.1

103. CTP:pyruvate 2-O-phosphotransferase, EC 2.7.1.40
   Pyruvate + CTP => Phosphoenolpyruvate + H+ + CDP  (cytosol)
   Genes: MCI6254925.1

104. 2-Acetolactate pyruvate-lyase (carboxylating), EC 2.2.1.6
   Pyruvate + 2-Hydroxyethyl-ThPP => TPP + ALCTT  (cytosol)

105. (S)-2-Aceto-2-hydroxybutanoate pyruvate-lyase (carboxylating), EC 2.2.1.6
   2-Oxobutyrate + 2-Hydroxyethyl-ThPP <=> TPP + 2-Aceto-2-hydroxybutanoate  (cytosol)
   Genes: MCI6253483.1 and MCI6253484.1

106. pyruvate carboxylase
   H2O + ATP + CO2 + Pyruvate => ADP + Phosphate + Oxaloacetate + 2 H+  (cytosol)

107. isoheptadecanoyl-lipoteichoic acid synthesis (n=24), linked, unsubstituted, EC 2.7.8.12
   Diglucosyl-1,2 diisoheptadecanoylglycerol + 24 CDPglycerol <=> Isoheptadecanoyllipoteichoic acid (n=24), linked, unsubstituted + 24 CMP + 24 H+  (cytosol)
   Genes: MCI6254392.1

108. Undecaprenyl-diphospho-N-acetylmuramoyl-(N-acetylglucosamine)-, EC 6.3.1.2
   Undecaprenyl-diphospho-N-acetylmuramoyl-(N-acetylglucosamine)-L-alanyl-D-glutamyl-L-lysyl-D-alanyl-D-alanine + ATP + NH3 => Undecaprenyl-diphospho-N-acetylmuramoyl-(N-acetylglucosamine)-L-alanyl-D-glutaminyl-L-lysyl-D-alanyl-D-alanine + ADP + Phosphate + H+  (cytosol)
   Genes: MCI6253887.1 or MCI6254342.1

109. guanylate kinase (GMP:dATP)
   dATP + H+ + GMP <=> dADP + GDP  (cytosol)
   Genes: MCI6254592.1

110. Isomaltose 6-alpha-D-glucanohydrolase, EC 3.2.1.10
   Brachiose + H2O => 2 D-Glucose  (cytosol)
   Genes: MCI6254266.1

111. RNA transcription
   => RNA transcription  (cytosol)
   Genes: (MCI6254774.1 or MCI6253561.1 or MCI6253560.1) and MCI6253963.1 and MCI6253269.1 and MCI6253712.1 and MCI6253792.1 and (MCI6254774.1 or MCI6253561.1 or MCI6253560.1) and MCI6253567.1

112. murein D,D-carboxypeptidase (murein5p4p) (periplasm), EC 3.4.16.4
   two linked disacharide pentapeptide and tetrapeptide murein units (uncrosslinked, middle of chain) + H2O <=> D-Alanine + two linked disacharide tetrapeptide murein units (uncrosslinked, middle of chain)  (cytosol)
   Genes: MCI6254915.1 or MCI6254578.1 or MCI6254437.1

113. murein D,D-carboxypeptidase (murein5px4p) (periplasm), EC 3.4.16.4
   two disacharide linked murein units, pentapeptide crosslinked tetrapeptide (A2pm->D-ala) (middle of chain) + H2O <=> D-Alanine + two disacharide linked murein units, tetrapeptide corsslinked tetrapeptide (A2pm->D-ala) (middle of chain)  (cytosol)
   Genes: MCI6254915.1 or MCI6254578.1 or MCI6254437.1

114. D-alanine-poly(phosphoribitol) ligase, EC 6.1.1.13
   45 ATP + 45 D-Alanine + Prenol-45n teichoic acid => 45 PPi + 45 AMP + 90 H+ + Prenol-45n teichoic acid-alanine substituted  (cytosol)

115. stearoyl-lipoteichoic acid synthesis (n=24), unlinked, D-alanine substituted
   24 ATP + 24 D-Alanine + Stearoyllipoteichoic acid (n=24), linked, unsubstituted => 24 PPi + 24 AMP + 48 H+ + Stearoyllipoteichoic acid (n=24), linked, D-alanine substituted  (cytosol)

116. murein D,D-endopeptidase (murein4px4p) (periplasm)
   two disacharide linked murein units, tetrapeptide corsslinked tetrapeptide (A2pm->D-ala) (middle of chain) + H2O <=> two linked disacharide tetrapeptide murein units (uncrosslinked, middle of chain)  (cytosol)
   Genes: MCI6254915.1 or MCI6254578.1 or MCI6254437.1

117. Lysophospholipase L1 (2-acylglycerophosphotidate, n-C14:1) (periplasm), EC 3.1.1.5
   1-tetradec-7-enoyl-sn-glycerol 3-phosphate + H2O => tetradecenoate + 2 H+ + Glycerol-3-phosphate  (cytosol)
   Genes: MCI6254316.1 or MCI6254689.1

118. CDP-diacylglycerol synthetase (n-C12:0), EC 2.7.7.41
   1,2-didodecanoyl-sn-glycerol 3-phosphate + CTP => CDP-1,2-didodecanoylglycerol + PPi + H+  (cytosol)
   Genes: MCI6254851.1

119. aminopeptidase, EC 3.4.13.18
   Ala-Leu + H2O => L-Leucine + L-Alanine  (cytosol)
   Genes: MCI6253200.1 or MCI6253786.1

120. isotetradecanoyl-lipoteichoic acid synthesis (n=24), linked, unsubstituted, EC 2.7.8.12
   Diglucosyl-1,2 diisotetradecanoylglycerol + 24 CDPglycerol <=> Isotetradecanoyllipoteichoic acid (n=24), linked, unsubstituted + 24 CMP + 24 H+  (cytosol)
   Genes: MCI6254392.1

121. FACOAL170(anteiso), EC 6.2.1.3
   fa12 + ATP + CoA => fa12coa + PPi + AMP  (cytosol)
   Genes: MCI6253390.1

122. Protein biosynthesis
   => Protein biosynthesis  (cytosol)
   Genes: MCI6254243.1 or (MCI6253693.1 and MCI6253300.1 and MCI6254779.1 and MCI6253926.1 and MCI6254424.1 and MCI6254245.1 and MCI6253767.1 and MCI6254252.1 and MCI6253782.1 and MCI6253780.1 and MCI6254909.1 and MCI6254336.1 and MCI6253777.1 and MCI6253865.1 and (MCI6253456.1 or MCI6254533.1) and MCI6253789.1 and MCI6254405.1 and (MCI6253694.1 or MCI6254814.1) and MCI6253771.1 and MCI6254433.1 and MCI6253864.1 and MCI6253768.1 and MCI6253763.1 and MCI6254816.1 and MCI6254404.1 and MCI6253764.1 and MCI6253192.1 and MCI6253728.1 and MCI6254351.1 and MCI6253774.1 and MCI6254817.1 and MCI6253964.1 and MCI6253224.1 and MCI6254205.1 and MCI6253766.1 and MCI6254815.1 and MCI6253776.1 and MCI6254382.1 and MCI6253783.1 and MCI6254453.1 and MCI6253765.1 and MCI6253278.1 and MCI6254240.1 and MCI6254968.1 and MCI6253770.1 and MCI6254596.1 and MCI6253313.1 and MCI6253773.1 and MCI6253335.1 and MCI6254244.1 and MCI6253779.1 and MCI6253778.1 and MCI6253928.1 and MCI6253788.1 and MCI6253558.1 and MCI6254802.1 and MCI6254233.1 and MCI6253781.1 and MCI6253793.1 and MCI6253791.1 and MCI6254670.1 and MCI6253717.1 and MCI6254430.1 and MCI6253559.1 and MCI6254801.1 and MCI6253790.1 and MCI6253769.1 and MCI6253952.1 and MCI6253772.1 and MCI6254254.1 and MCI6253775.1) or MCI6253226.1 or MCI6254246.1

123. dTDP-6-deoxy-L-mannose:NADP+ 4-oxidoreductase, EC 1.1.1.133
   GDP-L-rhamnose + NADP <=> GDP-4-oxo-L-rhamnose + NADPH + H+  (cytosol)
   Genes: MCI6253467.1

124. CDP-diacylglycerol synthetase (n-C16:1), EC 2.7.7.41
   1,2-dihexadec-9-enoyl-sn-glycerol 3-phosphate + CTP => CDP-1,2-dihexadec-9-enoylglycerol + PPi + H+  (cytosol)
   Genes: MCI6254851.1

125. anteisopentadecanoyl-phosphatidate cytidylyltransferase, EC 2.7.7.41
   1,2-dianteisopentadecanoyl-sn-glycerol 3-phosphate + CTP => PPi + H+ + CDP-1,2-dianteisopentadecanoylglycerol  (cytosol)
   Genes: MCI6254851.1

126. N-Acetyl-D-glucosamine(anhydrous)N-Acetylmuramyl-tripeptide amidase
   N-Acetyl-D-glucosamine(anhydrous)N-Acetylmuramyl-tripeptide + H2O <=> L-alanine-D-glutamate-meso-2,6-diaminoheptanedioate + N-Acetyl-D-glucosamine(anhydrous)N-Acetylmuramic acid  (cytosol)
   Genes: MCI6254623.1

127. anhydrous-N-Acetylmuramyl-tripeptide amidase
   1,6-anhydrous-N-Acetylmuramyl-tripeptide + H2O <=> 1,6-anhydrous-N-Acetylmuramate + L-alanine-D-glutamate-meso-2,6-diaminoheptanedioate  (cytosol)
   Genes: MCI6254623.1

128. anhydrous-N-Acetylmuramyl-tetrapeptide amidase
   1,6-anhydrous-N-Acetylmuramyl-tetrapeptide + H2O <=> L-alanine-D-glutamate-meso-2,6-diaminoheptanedioate-D-alanine + 1,6-anhydrous-N-Acetylmuramate  (cytosol)
   Genes: MCI6254623.1

129. N-Acetyl-D-glucosamine(anhydrous)N-Acetylmuramyl-tetrapeptide amidase
   N-Acetyl-D-glucosamine(anhydrous)N-Acetylmuramyl-tetrapeptide + H2O <=> L-alanine-D-glutamate-meso-2,6-diaminoheptanedioate-D-alanine + N-Acetyl-D-glucosamine(anhydrous)N-Acetylmuramic acid  (cytosol)
   Genes: MCI6254623.1

130. Lysophospholipase L2 (2-acylglycerophosphoglycerol, n-C14:1), EC 3.1.1.5
   2-Acyl-sn-glycero-3-phosphoglycerol tetradec-7-enoyl + H2O => H+ + Glycerophosphoglycerol + tetradecenoate  (cytosol)
   Genes: MCI6254316.1 or MCI6254689.1

131. 1-Deoxy-D-xylulose kinase, EC 2.7.1.-
   1-Deoxy-D-xylulose + ATP => ADP + H+ + 1-deoxy-D-xylulose5-phosphate  (cytosol)
   Genes: MCI6253878.1

132. Maltodextrin glucosidase (dextrin)
   Dextrin + 5 H2O => 6 D-Glucose  (cytosol)
   Genes: MCI6254266.1

133. 3-Phospho-D-glyceroyl phosphate phosphohydrolase, EC 3.6.1.7
   H2O + 1,3-Bisphospho-D-glycerate => Phosphate + H+ + 3-Phosphoglycerate  (cytosol)
   Genes: MCI6254526.1

134. anteisoheptadecanoyl-phosphatidate cytidylyltransferase, EC 2.7.7.41
   1,2-dianteisoheptadecanoyl-sn-glycerol 3-phosphate + CTP => CDP-1,2-dianteisoheptadecanoylglycerol + PPi + H+  (cytosol)
   Genes: MCI6254851.1

135. L-Lactate dehydrogenase (menaquinone), EC 1.1.2.3
   Menaquinone 8 + L-Lactate => Menaquinol 8 + Pyruvate  (cytosol)
   Genes: MCI6254004.1 or MCI6253937.1

136. anteisopentadecanoyl-lipoteichoic acid synthesis (n=24), linked, unsubstituted, EC 2.7.8.12
   Diglucosyl-1,2 dianteisopentadecanoylglycerol + 24 CDPglycerol <=> Anteisopentadecanoyllipoteichoic acid (n=24), linked, unsubstituted + 24 CMP + 24 H+  (cytosol)
   Genes: MCI6254392.1

137. anteisoheptadecanoyl-lipoteichoic acid synthesis (n=24), linked, unsubstituted, EC 2.7.8.12
   Diglucosyl-1,2 dianteisoheptadecanoylglycerol + 24 CDPglycerol <=> Anteisoheptadecanoyllipoteichoic acid (n=24), linked, unsubstituted + 24 CMP + 24 H+  (cytosol)
   Genes: MCI6254392.1

138. D-mannose-6-phosphate aldose-ketose-isomerase, EC 5.3.1.8
   D-mannose-6-phosphate <=> D-fructose-6-phosphate  (cytosol)
   Genes: MCI6254922.1

139. D-glucose-6-phosphate aldose-ketose-isomerase, EC 5.3.1.9
   D-glucose-6-phosphate <=> D-fructose-6-phosphate  (cytosol)
   Genes: MCI6254436.1

140. Lysophospholipase L2 (2-acylglycerophosphoethanolamine, n-C14:1), EC 3.1.1.5
   2-Acyl-sn-glycero-3-phosphoethanolamine tetradec-7-enoyl + H2O => H+ + Glycerophosphoethanolamine + tetradecenoate  (cytosol)
   Genes: MCI6254316.1 or MCI6254689.1

141. ATP:5-dehydro-2-deoxy-D-gluconate 6-phosphotransferase
   ATP + DKH => ADP + H+ + DKHP  (cytosol)
   Genes: MCI6254213.1

142. FACOAL140(ISO), EC 6.2.1.3
   fa1 + ATP + CoA => fa1coa + PPi + AMP  (cytosol)
   Genes: MCI6253390.1

143. CDP-diacylglycerol synthetase (n-C18:1), EC 2.7.7.41
   1,2-dioctadec-11-enoyl-sn-glycerol 3-phosphate + CTP => PPi + H+ + CDP-1,2-dioctadec-11-enoylglycerol  (cytosol)
   Genes: MCI6254851.1

144. CDP-diacylglycerol synthetase (n-C16:0), EC 2.7.7.41
   1,2-dihexadecanoyl-sn-glycerol 3-phosphate + CTP => PPi + H+ + CDP-1,2-dihexadecanoylglycerol  (cytosol)
   Genes: MCI6254851.1

145. PPTT, EC 2.5.1.-, 2.5.1.33
   Isopentenyldiphosphate + pendp => PPi + H+ + all-trans-Hexaprenyl diphosphate  (cytosol)
   Genes: MCI6254124.1

146. trans-hexaprenyltranstransferase, EC 2.5.1.-, 2.5.1.30
   Isopentenyldiphosphate + all-trans-Hexaprenyl diphosphate => all-trans-Heptaprenyl diphosphate + PPi + H+  (cytosol)
   Genes: MCI6254124.1

147. rxn12008, EC 2.5.1.-
   Isopentenyldiphosphate + all-trans-Heptaprenyl diphosphate => Farnesylfarnesylgeraniol + PPi + H+  (cytosol)

148. FACOAL170(ISO), EC 6.2.1.3
   fa11 + ATP + CoA => fa11coa + PPi + AMP  (cytosol)
   Genes: MCI6253390.1

149. isopentadecanoyl-lipoteichoic acid synthesis (n=24), linked, unsubstituted, EC 2.7.8.12
   Diglucosyl-1,2 diisopentadecanoylglycerol + 24 CDPglycerol <=> Isopentadecanoyllipoteichoic acid (n=24), linked, unsubstituted + 24 CMP + 24 H+  (cytosol)
   Genes: MCI6254392.1

150. Lysophospholipase L1 (2-acylglycerophosphoethanolamine, n-C18:0) (periplasm), EC 3.1.1.5
   H2O + H+ + L-2-Lysophosphatidylethanolamine => Glycerophosphoethanolamine + ocdca  (cytosol)
   Genes: MCI6254316.1 or MCI6254689.1

151. FACOAL150(ISO), EC 6.2.1.3
   fa3 + ATP + CoA => fa3coa + PPi + AMP  (cytosol)
   Genes: MCI6253390.1

152. isopentadecanoyl-phosphatidate cytidylyltransferase, EC 2.7.7.41
   1,2-diisopentadecanoyl-sn-glycerol 3-phosphate + CTP => PPi + H+ + CDP-1,2-diisopentadecanoylglycerol  (cytosol)
   Genes: MCI6254851.1

153. Lysophospholipase L2 (2-acylglycerophosphotidate, n-C14:1), EC 3.1.1.5
   2-tetradec-7-enoyl-sn-glycerol 3-phosphate + H2O => 2 H+ + Glycerol-3-phosphate + tetradecenoate  (cytosol)
   Genes: MCI6254316.1 or MCI6254689.1

154. murein D,D-endopeptidase (murein4px4px4p) (periplasm)
   three disacharide linked murein units (tetrapeptide crosslinked tetrapeptide (A2pm->D-ala) & tetrapeptide corsslinked tetrapeptide (A2pm->D-ala)) (middle of chain) + H2O <=> three disacharide linked murein units (tetrapeptide crosslinked tetrapeptide (A2pm->D-ala), one uncrosslinked tetrapaptide) (middle of chain)  (cytosol)
   Genes: MCI6254915.1 or MCI6254578.1 or MCI6254437.1

155. myristoyl-lipoteichoic acid synthesis (n=24), linked, unsubstituted, EC 2.7.8.12
   Diglucosyl-1,2 dimyristoylglycerol + 24 CDPglycerol <=> Myristoyllipoteichoic acid (n=24), linked, unsubstituted + 24 CMP + 24 H+  (cytosol)
   Genes: MCI6254392.1

156. Undecaprenyl-diphospho-N-acetylmuramoyl-(N-acetylglucosamine)-, EC 6.3.1.2
   ATP + NH3 + Undecaprenyl-diphospho-N-acetylmuramoyl--N-acetylglucosamine-L-ala-D-glu-meso-2-6-diaminopimeloyl-D-ala-D-ala => Undecaprenyl-diphospho-N-acetylmuramoyl-(N-acetylglucosamine)-L-alanyl-D-glutaminyl-meso-2,6-diaminopimeloyl-D-alanyl-D-alanine + ADP + Phosphate + H+  (cytosol)
   Genes: MCI6253887.1 or MCI6254342.1

157. CDP-glycerol:poly(glycerophosphate) glycerophosphotransferase, EC 2.7.8.12
   N-Acetyl-beta-D-mannosaminyl-1,4-N-acetyl-D- glucosaminyldiphosphoundecaprenol + 45 CDPglycerol <=> 45 CMP + 45 H+ + Prenol-45n teichoic acid  (cytosol)
   Genes: MCI6254392.1

158. Poly(glycerol-phosphate) alpha-glucosyltransferase, EC 2.4.1.52
   45 UDP-glucose + Prenol-45n teichoic acid => 45 UDP + Prenol-45n teichoic acid-glucose substituted  (cytosol)

159. palmitoyl-lipoteichoic acid synthesis (n=24), linked, unsubstituted, EC 2.7.8.12
   Diglucosyl-1,2 dipalmitoylglycerol + 24 CDPglycerol <=> Palmitoyllipoteichoic acid (n=24), linked, unsubstituted + 24 CMP + 24 H+  (cytosol)
   Genes: MCI6254392.1

160. isoheptadecanoyl-phosphatidate cytidylyltransferase, EC 2.7.7.41
   1,2-diisoheptadecanoyl-sn-glycerol 3-phosphate + CTP => PPi + H+ + CDP-1,2-diisoheptadecanoylglycerol  (cytosol)
   Genes: MCI6254851.1

161. CDP-diacylglycerol synthetase (n-C14:0), EC 2.7.7.41
   1,2-ditetradecanoyl-sn-glycerol 3-phosphate + CTP => PPi + H+ + CDP-1,2-ditetradecanoylglycerol  (cytosol)
   Genes: MCI6254851.1

162. Nucleoside triphosphate pyrophosphorylase (dttp), EC 3.6.1.-
   H2O + TTP => PPi + 2 H+ + dTMP  (cytosol)
   Genes: MCI6254869.1

163. rxn42230_c0, EC 2.5.1.17
   Reduced-Flavoproteins + 2 Cbi(II) + 2 ATP <=> Oxidized-Flavoproteins + 3 H+ + 2 Triphosphate + 2 Adenosyl cobinamide  (cytosol)
   Genes: MCI6253553.1

164. adenylate kinase (Inorganic triphosphate)
   AMP + Triphosphate <=> ADP + PPi  (cytosol)
   Genes: MCI6253785.1

165. rxn04132
   5-Hydroxyisourate + H2O => CO2 + H+ + (R)-Allantoin  (cytosol)

166. rxn04133
   H2O + 5-Hydroxyisourate => Allantoin + CO2 + H+  (cytosol)

167. RXN-13329
   NH3 + Glyoxalate => Iminoglycine + H2O  (cytosol)

168. O-Succinylbenzoyl-CoA 1,4-dihydroxy-2-naphthoate-lyase, EC 4.1.3.36
   Succinylbenzoyl-CoA => CoA + 1-4-Dihydroxy-2-naphthoate  (cytosol)

169. TECA4S
   30 UDP-N-acetyl-D-galactosamine + H2O + 30 UDP-glucose => 30 UDP + 30 H+ + 30 UMP + tcam  (cytosol)

170. NCAIR synthetase and NCAIR mutase
   ATP + H2CO3 + AIR => ADP + Phosphate + H+ + 5'-Phosphoribosyl-4-carboxy-5-aminoimidazole  (cytosol)

171. Hydrogen sulfide oxidation
   2 O2 + H2S => Sulfate + H+  (cytosol)

172. Biotin synthase
   Dethiobiotin + H2O + ATP + 2 NAD + H2S => 2 NADH + PPi + AMP + 3 H+ + BIOT  (cytosol)

173. stearoyl-UDP-glucosyltransferase (monoglucosyl)
   1,2-Diacyl-sn-glycerol dioctadecanoyl + UDP-glucose => Monoglucosyl-1,2 distearoylglycerol + UDP  (cytosol)

174. stearoyl-UDP-glucosyltransferase (diglucosyl)
   UDP-glucose + Monoglucosyl-1,2 distearoylglycerol => UDP + Diglucosyl-1,2 distearoylglycerol  (cytosol)

175. stearoyl-lipoteichoic acid synthesis (n=24), linked, unsubstituted, EC 2.7.8.12
   Diglucosyl-1,2 distearoylglycerol + 24 CDPglycerol <=> Stearoyllipoteichoic acid (n=24), linked, unsubstituted + 24 CMP + 24 H+  (cytosol)
   Genes: MCI6254392.1

176. stearoyl-lipoteichoic acid synthesis (n=24), linked, N-acetylglucosamine substituted, EC 2.7.8.-
   24 UDP-N-acetylglucosamine + Stearoyllipoteichoic acid (n=24), linked, unsubstituted => 24 UDP + Stearoyllipoteichoic acid (n=24), linked, N-acetyl-D-glucosamine  (cytosol)

177. stearoyl-lipoteichoic acid synthesis (n=24), linked, glucose substituted, EC 2.4.1.52
   24 UDP-glucose + Stearoyllipoteichoic acid (n=24), linked, unsubstituted => 24 UDP + Stearoyllipoteichoic acid (n=24), linked, glucose substituted  (cytosol)

178. fumarate reductase, EC 1.3.99.1
   Fumarate + 2-Demethylmenaquinol 8 => Succinate + 2-Demethylmenaquinone 8  (cytosol)

179. diacylglycerol kinase (n-C18:0), EC 2.7.1.107
   ATP + 1,2-Diacyl-sn-glycerol dioctadecanoyl => ADP + 1,2-dioctadecanoyl-sn-glycerol 3-phosphate  (cytosol)

180. CDP-diacylglycerol synthetase (n-C18:0), EC 2.7.7.41
   1,2-dioctadecanoyl-sn-glycerol 3-phosphate + CTP => CDP-1,2-dioctadecanoylglycerol + PPi + H+  (cytosol)
   Genes: MCI6254851.1

181. Adenosine 3',5'-bisphosphate 3'-phosphohydrolase, EC 3.1.3.7
   H2O + Adenosine 3-5-bisphosphate => Phosphate + AMP  (cytosol)

182. CYSTATHIONASE-RXN
   H2O + (2R)-2-azaniumyl-4-{[(2R)-2-azaniumyl-2-carboxylatoethyl]sulfanyl}butanoate => L-Cysteine + L-Homoserine  (cytosol)

183. RXN-7678
   NADP + Chlorophyll b => NADPH + O2 + 7(1)-Hydroxychlorophyll a  (cytosol)